Arginine and proline metabolism in Bacillus cereus BAG1X1 1
Subsystem of AGORA2 Bacillus cereus BAG1X1 1, a genome-scale metabolic model of Bacillus cereus BAG1X1 1, version 2.01. It holds 50 reactions and 98 genes.

- 5-Deoxyadenosine + Water → 5-deoxyribose + Adenine in the cytosol. 5-deoxyadenosine nuclosidase, no gene assigned.
- N(2)-acetyl-L-ornithine + 2-Oxoglutarate ⇌ 2-acetamido-5-oxopentanoate + L-glutamate in the cytosol. acetylornithine transaminase (EC 2.6.1.11), encoded by 1053170.3.1421_7.peg.
- ATP + L-glutamate → ADP + L-Glutamate 5-phosphate in the cytosol. glutamate 5-kinase (EC 2.7.2.11), encoded by 1053170.3.2602.peg.
- L-Glutamate 5-phosphate + proton + Nicotinamide adenine dinucleotide phosphate - reduced ⇌ L-Glutamate 5-semialdehyde + Nicotinamide adenine dinucleotide phosphate + hydrogenphosphate in the cytosol. Glutamate-5-semialdehyde dehydrogenase, reversible (EC 1.2.1.41), encoded by 1053170.3.2603.peg.
- N(2)-acetyl-L-ornithine + L-glutamate ⇌ N-acetyl-L-glutamate(2-) + Ornithine in the cytosol. ornithine transacetylase (EC 2.3.1.35), encoded by 1053170.3.3345_17.peg.
- N-acetyl-L-glutamate(2-) + ATP → N-acetyl-L-gamma-glutamyl phosphate(3-) + ADP in the cytosol. acetylglutamate kinase (EC 2.7.2.8), encoded by 1053170.3.1422_19_1.peg.
- 4-Aminobutanoate + L-arginine ⇌ 4-Guanidinobutanoate + Ornithine in the cytosol. L-Arginine:glycine amidinotransferase, encoded by ICC_RS11040 or ICC_RS27765 or WP_000667688.1.
- 4-Guanidinobutanoate + Water ⇌ 4-Aminobutanoate + Urea in the cytosol. 4-Guanidinobutanoate amidinohydrolase, encoded by ICC_RS05215.
- Water + 2 proton + Urea → Carbon dioxide + 2 Ammonium in the cytosol. urease (EC 3.5.1.5), encoded by (ICC_RS09560 and ICC_RS09565 and ICC_RS09555) or ((WP_016080654.1 or ICC_RS09580) and (ICC_RS09585 or WP_016080655.1) and (WP_016080653.1 or ICC_RS09575) and (WP_016080652.1 or ICC_RS09570)).
- Ornithine → Ammonium + L-proline in the cytosol. ornithine cyclodeaminase (EC 4.3.1.12), encoded by 1053170.3.4718.peg or 1053170.3.5379.peg.
- Nicotinamide adenine dinucleotide phosphate + L-proline ⇌ 1-Pyrroline-5-carboxylate + 2 proton + Nicotinamide adenine dinucleotide phosphate - reduced in the cytosol. L-ProlineNADP+ 5-oxidoreductase (EC 1.5.1.2), encoded by (ICC_RS12670 or WP_016081147.1 or WP_016083981.1 or ICC_RS06970 or WP_016080347.1 or ICC_RS30915) or ICC_RS06015.
- 2-Oxoglutarate + O2 + L-proline → trans-4-hydroxy-L-proline + Carbon dioxide + Succinate in the cytosol. L-Proline,2-oxoglutarate:oxygen oxidoreductase (4-hydroxylating) (EC 1.14.11.2), encoded by ICC_RS06465.
- trans-4-hydroxy-L-proline ⇌ cis-4-Hydroxy-D-proline in the cytosol. trans-4-Hydroxy-L-proline 2-epimerase (EC 5.1.1.8), encoded by ICC_RS13410.
- cis-4-Hydroxy-D-proline + O2 → 1-Pyrroline-4-hydroxy-2-carboxylate + Hydrogen peroxide + proton in the cytosol. cis-4-Hydroxy-D-proline:oxygen oxidoreductase (deaminating) (EC 1.4.3.3), encoded by ICC_RS13405.
- 1-Pyrroline-4-hydroxy-2-carboxylate + Water + proton ⇌ 2,5-Dioxopentanoate + Ammonium in the cytosol. 1-Pyrroline-4-hydroxy-2-carboxylate aminohydrolase (decyclizing) (EC 3.5.4.22), encoded by ICC_RS13420 or (ICC_RS10975 or ICC_RS07100).
- trans-4-hydroxy-L-proline + Flavin adenine dinucleotide oxidized ⇌ L-1-Pyrroline-3-hydroxy-5-carboxylate + Flavin adenine dinucleotide reduced + proton in the cytosol. Proline dehydrogenase (trans-4-Hydroxy-L-proline) (EC 1.5.99.8), encoded by ICC_RS02710 or ICC_RS29550.
- Nicotinamide adenine dinucleotide + L-proline → 1-Pyrroline-5-carboxylate + 2 proton + Nicotinamide adenine dinucleotide - reduced in the cytosol. L-ProlineNAD+ 5-Oxidoreductase (EC 1.5.1.2, 1.5.99.8), encoded by ICC_RS30915 or WP_016080347.1 or ICC_RS06970 or ICC_RS12670 or WP_016083981.1 or WP_016081147.1.
- Flavin adenine dinucleotide oxidized + L-proline → 1-Pyrroline-5-carboxylate + Flavin adenine dinucleotide reduced + proton in the cytosol. Proline Dehydrogenase (EC 1.5.-.-, 1.5.99.8), encoded by ICC_RS29550 or ICC_RS02710.
- L-proline ⇌ D-proline in the cytosol. proline racemase (EC 5.1.1.4), encoded by (WP_016081265.1 or WP_016081266.1 or WP_000868676.1) or ICC_RS13410.
- 2-Oxoglutarate + Ornithine → L-Glutamate 5-semialdehyde + L-glutamate in the cytosol. ornithine transaminase (EC 2.6.1.13), encoded by ICC_RS21690.
- S-Adenosyl-L-methionine + proton → S-Adenosylmethioninamine + Carbon dioxide in the cytosol. Adenosylmethionine Decarboxylase (EC 4.1.1.50), encoded by ICC_RS01830 or ICC_RS04820.
- Allophanate + Water + 3 proton → 2 Carbon dioxide + 2 Ammonium in the cytosol. allophanate hydrolase (EC 3.5.1.54), encoded by ICC_RS12250 and ICC_RS12245.
- 4-Guanidinobutanamide + Water → 4-Guanidinobutanoate + Ammonium in the cytosol. amidase (EC 3.5.1.4), encoded by ICC_RS07495.
- Water + 2-Phenylacetamide → Ammonium + phenylacetate in the cytosol. amidase (EC 3.5.1.4), encoded by ICC_RS07495.
- Acetamide + Water → Acetate + Ammonium in the cytosol. amidase (EC 3.5.1.4), encoded by ICC_RS07495.
- Acrylamide + Water → acrylate + Ammonium in the cytosol. amidase (EC 3.5.1.4), encoded by ICC_RS07495.
- L-arginine + Water → L-citrulline + Ammonium in the cytosol. Arginine deiminase (EC 3.5.3.6), encoded by (ICC_RS29070 or WP_016083686.1) or (ICC_RS29070 or WP_016083686.1).
- L-arginine + proton → agmatinium(2+) + Carbon dioxide in the cytosol. arginine decarboxylase (EC 4.1.1.19), encoded by WP_016079528.1 or WP_016080448.1 or ICC_RS07880.
- agmatinium(2+) + Water → N-Carbamoylputrescine + Ammonium in the cytosol. Agmantine deiminase (EC 3.5.3.12), encoded by WP_016080772.1 or WP_016081617.1 or ICC_RS10435.
- agmatinium(2+) + Water → Putrescine + Urea in the cytosol. agmatinase (EC 3.5.3.11), encoded by WP_001209831.1 or ICC_RS01025.
- Putrescine + Spermidine ⇌ trimethylenediaminium + Homospermidine in the cytosol. Spermidine:putrescine 4-aminobutyltransferase, encoded by WP_000103889.1 or ICC_RS06365.
- 2 Putrescine ⇌ Homospermidine + Ammonium in the cytosol. Putrescine:putrescine 4-aminobutyltransferase (ammonia-forming), encoded by WP_000103889.1 or ICC_RS06365.
- ATP + Carbon dioxide + Ammonium ⇌ ADP + Carbamoyl phosphate + 2 proton in the cytosol. Carbamate kinase (EC 2.7.2.2), encoded by WP_000113953.1 or ICC_RS29055.
- N(2)-acetyl-L-ornithine + Carbamoyl phosphate → N-Acetyl-L-citrulline + hydrogenphosphate in the cytosol. N-acetylornithine carbamoyltransferase (EC 2.1.3.9), encoded by WP_016080620.1 or ICC_RS11030 or ICC_RS09330 or WP_016080871.1.
- creatinine + Water + proton ⇌ N-Methylhydantoin + Ammonium in the cytosol. Creatinine iminohydrolase, encoded by ICC_RS10970 or WP_016080860.1 or ICC_RS07090.
- 2-Oxoglutarate + erythro-4-hydroxy-L-glutamate(1-) → 4-hydroxy-2-oxoglutarate(2-) + L-glutamate in the cytosol. L-Erythro-4-Hydroxyglutamate:2-Oxoglutarate Aminotransferase (EC 2.6.1.1), encoded by WP_016081216.1 or ICC_RS29555 or ICC_RS08970 or ICC_RS17835 or ICC_RS32520 or ICC_RS25430 or ICC_RS19765 or ICC_RS12370 or WP_000761571.1.
- 4-hydroxy-2-oxoglutarate(2-) ⇌ glyoxylate + Pyruvate in the cytosol. 2-dehydro-3-deoxy-phosphogluconate aldolase (EC 4.1.2.14), encoded by (unknown gene and WP_016079917.1) or WP_016079917.1.
- gamma-glutamyl-gamma-butyraldehyde + Water + Nicotinamide adenine dinucleotide phosphate ⇌ gamma-glutamyl-gamma aminobutyric acid + 2 proton + Nicotinamide adenine dinucleotide phosphate - reduced in the cytosol. gamma-glutamyl-gamma aminobutyric acid dehydrogenase (EC 1.2.1.-), encoded by WP_016080543.1 or WP_016081670.1 or ICC_RS15675 or ICC_RS08750.
- gamma-glutamyl-gamma-butyraldehyde + Water + Nicotinamide adenine dinucleotide ⇌ gamma-glutamyl-gamma aminobutyric acid + 2 proton + Nicotinamide adenine dinucleotide - reduced in the cytosol. Gamma-glutamyl-gamma aminobutyric acid dehydrogenase, NAD (EC 1.2.1.-), encoded by ICC_RS15675 or ICC_RS08750 or WP_016080543.1 or WP_016081670.1.
- ATP + Reduced glutathione + Spermidine → ADP + Glutathionylspermidine + proton + hydrogenphosphate in the cytosol. Glutathionylspermidine synthetase (EC 6.3.1.8), encoded by WP_016082225.1.
- S-Adenosyl-L-methionine + [Myeline basic protein] L-arginine ⇌ S-Adenosyl-L-homocysteine + proton + [Myeline basic protein] N(omega)-methyl-L-arginine in the cytosol. S-Adenosyl-L-methionine:[myelin-basic-protein]-arginine N-omega methyltransferase, encoded by WP_016080282.1.
- 5-Methylthioadenosine + Water → 5-Methylthio-D-ribose + Adenine in the cytosol. methylthioadenosine nucleosidase (EC 3.2.2.16), encoded by (ICC_RS05795 or ICC_RS13250 or ICC_RS18510 or ICC_RS15030) and (WP_002101023.1 or ICC_RS05795 or ICC_RS13250 or ICC_RS18510 or ICC_RS15030).
- 5-Methylthio-D-ribose + ATP → 5-Methylthio-5-deoxy-D-ribose 1-phosphate + ADP + proton in the cytosol. 5-methylthioribose kinase (EC 2.7.1.100), encoded by (ICC_RS07500 or ICC_RS29210) or (WP_016083703.1 or WP_016080414.1).
- 5-Methylthio-5-deoxy-D-ribose 1-phosphate ⇌ 5-Methylthio-5-deoxy-D-ribulose 1-phosphate in the cytosol. 5-Methylthioribose-1-Phosphate Isomerase (EC 5.3.1.23), encoded by ICC_RS29205 or ICC_RS07505.
- 5-Methylthio-5-deoxy-D-ribulose 1-phosphate → 2,3-diketo-5-methylthio-1-phosphopentane + Water in the cytosol. 5-Methylthio-5-Deoxy-D-Ribulose 1-Phosphate Dehydratase (EC 4.2.1.109), encoded by ICC_RS07475.
- L-arginine + proton + Nicotinamide adenine dinucleotide phosphate - reduced + O2 → Water + Nicotinamide adenine dinucleotide phosphate + N-(omega)-Hydroxyarginine in the cytosol. Nitric Oxide Synthase (Intermediate Forming) (EC 1.14.13.39), encoded by ICC_RS00635.
- Nicotinamide adenine dinucleotide phosphate - reduced + 2 N-(omega)-Hydroxyarginine + 2 O2 → 2 L-citrulline + 2 Water + proton + Nicotinamide adenine dinucleotide phosphate + 2 Nitric oxide in the cytosol. N-(omega)-Hydroxyarginine,NADPH:oxygen oxidoreductase (nitric-oxide-forming) (EC 1.14.13.165), encoded by ICC_RS00635.
- 2 Water + 2 proton + N2-Succinyl-L-arginine → Carbon dioxide + 2 Ammonium + N2-Succinyl-L-ornithine in the cytosol. Succinylarginine dihydrolase (EC 2.6.1.69), encoded by ICC_RS29070 or WP_016083686.1.
- Acetyl-CoA + Spermidine → N(1)-acetylspermidinium(2+) + Coenzyme A + proton in the cytosol. Spermidine acetyltransferase (EC 2.3.1.57), encoded by WP_001071095.1 or ICC_RS02360.
- Acetyl-CoA + Spermidine → Coenzyme A + proton + N(8)-acetylspermidinium(2+) in the cytosol. Spermidine acetyltransferase (N8) (EC 2.3.1.57, 2.6.1.29), encoded by ICC_RS02360 or WP_001071095.1.

Genes: ICC_RS13420, ICC_RS10975, ICC_RS07100, ICC_RS05215, ICC_RS13410, ICC_RS13405, 1053170.3.1422_19_1.peg, WP_016080620.1, ICC_RS11030, ICC_RS09330, WP_016080871.1, 1053170.3.1421_7.peg, ICC_RS01830, ICC_RS04820, WP_016080772.1, WP_016081617.1, ICC_RS10435, WP_001209831.1, ICC_RS01025, ICC_RS12250, ICC_RS12245, ICC_RS07495, ICC_RS11040, ICC_RS27765, WP_000667688.1, ICC_RS29070, WP_016083686.1, WP_016079528.1, WP_016080448.1, ICC_RS07880, WP_000113953.1, ICC_RS29055, ICC_RS10970, WP_016080860.1, ICC_RS07090, WP_016079917.1, WP_016081216.1, ICC_RS29555, ICC_RS08970, ICC_RS17835, ICC_RS32520, ICC_RS25430, ICC_RS19765, ICC_RS12370, WP_000761571.1, 1053170.3.2603.peg, WP_016080543.1, WP_016081670.1, ICC_RS15675, ICC_RS08750, 1053170.3.2602.peg, WP_016082225.1, WP_016080282.1, ICC_RS07475, ICC_RS05795, ICC_RS13250, ICC_RS18510, ICC_RS15030, WP_002101023.1, ICC_RS29205, ICC_RS07505, ICC_RS07500, ICC_RS29210, WP_016083703.1, WP_016080414.1, ICC_RS00635, 1053170.3.4718.peg, 1053170.3.5379.peg, ICC_RS21690, 1053170.3.3345_17.peg, ICC_RS12670, WP_016081147.1, WP_016083981.1, ICC_RS06970, WP_016080347.1, ICC_RS30915, ICC_RS06015, ICC_RS06465, ICC_RS29550, ICC_RS02710, WP_016081265.1, WP_016081266.1, WP_000868676.1, WP_000103889.1, ICC_RS06365, WP_001071095.1, ICC_RS02360, ICC_RS09560, ICC_RS09565, ICC_RS09555, WP_016080654.1, ICC_RS09580, ICC_RS09585, WP_016080655.1, WP_016080653.1, ICC_RS09575, WP_016080652.1, ICC_RS09570